Transport in Bifidobacterium longum subsp. longum JCM 1217
Subsystem of 565042.3 (emmamglass/ProbioticsAndWomensHealth), a genome-scale metabolic model of Bifidobacterium longum subsp. longum JCM 1217. It holds 42 reactions.
The model file names no subsystems; reactions are grouped by the subsystem or pathway that their identifiers have in BiGG, VMH, KEGG or MetaCyc, so a group may be only a fragment of its pathway.

reaction | equation | compartment | EC | gene rule | PMID
MAN6P transport in/out via proton symport | D-mannose-6-phosphate [extracellular] + H+ [extracellular] <=> H+ [cytosol] + D-mannose-6-phosphate [cytosol] | several | - | - | -
Mannose-6-phosphate transport via phosphate antiport (periplasm) | 2 Phosphate [extracellular] + D-mannose-6-phosphate [extracellular] <=> 2 Phosphate [cytosol] + D-mannose-6-phosphate [cytosol] | several | - | - | -
Nonpolar-Amino-Acid-Transporting Atpase | H2O [extracellular] + L-Proline [extracellular] + ATP [cytosol] => ADP [cytosol] + Phosphate [cytosol] + H+ [cytosol] + L-Proline [cytosol] | several | 3.6.3.22 | - | -
Fructose transport via PEP:Pyr PTS (f6p generating) (periplasm) | D-Fructose [extracellular] + Phosphoenolpyruvate [cytosol] => Pyruvate [cytosol] + D-fructose-6-phosphate [cytosol] | several | - | - | -
ATP phosphohydrolase (polar-amino-acid-importing) | L-Tyrosine [extracellular] + H2O [extracellular] + ATP [cytosol] => ADP [cytosol] + Phosphate [cytosol] + H+ [cytosol] + L-Tyrosine [cytosol] | several | 3.6.3.21 | - | -
calcium efflux  via ABC system | Ca2+ [extracellular] + H2O [extracellular] + ATP [cytosol] <=> Ca2+ [cytosol] + ADP [cytosol] + Phosphate [cytosol] + H+ [cytosol] | several | 3.6.3.-, 3.6.3.8, 7.2.2.h | - | -
Phosphate-Transporting Atpase | H2O [extracellular] + Phosphate [extracellular] + ATP [cytosol] => ADP [cytosol] + 2 Phosphate [cytosol] + H+ [cytosol] | several | 3.6.3.27, 3.A.1.7.-, 7.3.2.1 | - | -
Nonpolar-Amino-Acid-Transporting Atpase | H2O [extracellular] + ATP [cytosol] + L-Tryptophan [extracellular] => ADP [cytosol] + Phosphate [cytosol] + L-Tryptophan [cytosol] + H+ [cytosol] | several | 3.6.3.22 | - | -
TRANS-RXN-227.cm | Citrulline [extracellular] <=> Citrulline [cytosol] | several | - | - | -
Pyridoxine active transporter | H2O [cytosol] + ATP [cytosol] + Pyridoxol [extracellular] => ADP [cytosol] + Phosphate [cytosol] + H+ [cytosol] + Pyridoxol [cytosol] | several | - | - | -
Trans-Rxnavi-26458.Ce.Brachyexp.Deoxyadenosine_Deoxyadenosine | Deoxyadenosine [extracellular] <=> Deoxyadenosine [cytosol] | several | - | - | -
Folate Transport (Plasma Membrane) | Folate [extracellular] <=> Folate [cytosol] | several | - | - | -
nitrite Reductase (Menaquinole-8, periplasm) | Nitrite [extracellular] + 3 Menaquinol 8 [extracellular] + H+ [extracellular] => 3 Menaquinone 8 [cytosol] + 2 H2O [cytosol] + NH3 [cytosol] | several | - | - | -
Trithionate Reductase | Trithionate [extracellular] + Menaquinol 8 [extracellular] <=> Sulfite [cytosol] + H2S2O3 [cytosol] + Menaquinone 8 [cytosol] | several | - | - | -
Light_rxn_1 | 2 NADPH [cytosol] + O2 [cytosol] + 14 H+ [cytosol] => 2 H2O [extracellular] + 2 NADP [cytosol] + 12 H+ [extracellular] | several | - | - | -
Abc-Type Manganese Permease Complex | Mn2+ [extracellular] + H2O [extracellular] + ATP [cytosol] <=> Mn2+ [cytosol] + ADP [cytosol] + Phosphate [cytosol] + H+ [cytosol] | several | 3.6.3.35, 3.A.1.15.-, 7.2.2.c | - | -
Cotransport of L-methionine and H+ | 2 L-Methionine [extracellular] + 2 H+ [extracellular] <=> 2 L-Methionine [cytosol] + 2 H+ [cytosol] | several | - | - | -
Nonpolar-Amino-Acid-Transporting Atpase | L-Valine [extracellular] + H2O [extracellular] + ATP [cytosol] => ADP [cytosol] + Phosphate [cytosol] + H+ [cytosol] + L-Valine [cytosol] | several | 3.6.3.22 | - | -
magnesium transport in/out via permease (no H+) | Mg [extracellular] <=> Mg [cytosol] | several | 1.A.35.-.- | - | -
Rxnbwi-115367.Ce | Co2+ [extracellular] + H2O [extracellular] + ATP [cytosol] <=> ADP [cytosol] + Phosphate [cytosol] + H+ [cytosol] + Co2+ [cytosol] | several | - | - | -
thiamine transport via ABC system (periplasm) | H2O [extracellular] + ATP [cytosol] + Thiamin [extracellular] => ADP [cytosol] + Phosphate [cytosol] + H+ [cytosol] + Thiamin [cytosol] | several | 7.6.2.p | - | -
deoxycytidine transport via diffusion (extracellular to periplasm) | Deoxycytidine [extracellular] <=> Deoxycytidine [cytosol] | several | - | - | -
sulfate transport via sodium symport | Sulfate [extracellular] + 2 Na+ [extracellular] <=> Sulfate [cytosol] + 2 Na+ [cytosol] | several | - | - | -
Cotransport of L-leucine and H+ | 2 H+ [extracellular] + 2 L-Leucine [extracellular] <=> 2 H+ [cytosol] + 2 L-Leucine [cytosol] | several | - | - | -
Biotin ABC transporter | BIOT [extracellular] + H2O [extracellular] + ATP [cytosol] => ADP [cytosol] + Phosphate [cytosol] + H+ [cytosol] + BIOT [cytosol] | several | - | - | -
Pantothenate transport via diffusion (extracellular to periplasm) | PAN [extracellular] <=> PAN [cytosol] | several | - | - | -
Cotransport of L-histidine and H+ | 2 H+ [extracellular] + 2 L-Histidine [extracellular] <=> 2 H+ [cytosol] + 2 L-Histidine [cytosol] | several | - | - | -
Cotransport of L-phenylalanine and H+ | 2 L-Phenylalanine [extracellular] + 2 H+ [extracellular] <=> 2 L-Phenylalanine [cytosol] + 2 H+ [cytosol] | several | - | - | -
Nicotinamide Transport | Nicotinamide [extracellular] <=> Nicotinamide [cytosol] | several | - | - | -
Riboflavin permease | Riboflavin [extracellular] <=> Riboflavin [cytosol] | several | - | - | -
Chloride/Proton Antiport | 2 Cl- [extracellular] + H+ [extracellular] <=> H+ [cytosol] + 2 Cl- [cytosol] | several | - | - | -
Cotransport of L-cysteine and H+ | 2 H+ [extracellular] + 2 L-Cysteine [extracellular] <=> 2 H+ [cytosol] + 2 L-Cysteine [cytosol] | several | - | - | -
sodium independent glutamine/arginine exchange | L-Arginine [extracellular] + L-Glutamine [extracellular] <=> L-Arginine [cytosol] + L-Glutamine [cytosol] | several | - | - | -
L-lysine transport via diffusion (extracellular to periplasm) | L-Lysine [extracellular] <=> L-Lysine [cytosol] | several | - | - | -
D-Glucose Transport Via Pep:Pyr Pts | D-Glucose [extracellular] + Phosphoenolpyruvate [cytosol] => Pyruvate [cytosol] + D-glucose-6-phosphate [cytosol] | several | - | - | -
Trans-Rxnbwi-115637.Ce.Maizeexp.Asn_Asn | H+ [extracellular] + L-Asparagine [extracellular] <=> H+ [cytosol] + L-Asparagine [cytosol] | several | - | - | -
aspartate-glutamate peroxisomal shuttle | L-Glutamate [extracellular] + L-Aspartate [extracellular] <=> L-Glutamate [cytosol] + L-Aspartate [cytosol] | several | - | - | -
Cotransport of L-alanine and H+ | 2 L-Alanine [extracellular] + 2 H+ [extracellular] <=> 2 L-Alanine [cytosol] + 2 H+ [cytosol] | several | - | - | -
Cotransport of L-glycine and H+ | 2 Glycine [extracellular] + 2 H+ [extracellular] <=> 2 Glycine [cytosol] + 2 H+ [cytosol] | several | - | - | -
Trans-Rxnbwi-115637.Ce.Maizeexp.Ile_Ile | H+ [extracellular] + L-Isoleucine [extracellular] <=> H+ [cytosol] + L-Isoleucine [cytosol] | several | - | - | -
Cotransport of L-serine and H+ | 2 L-Serine [extracellular] + 2 H+ [extracellular] <=> 2 L-Serine [cytosol] + 2 H+ [cytosol] | several | - | - | -
L-threonine transport via diffusion (extracellular to periplasm) | L-Threonine [extracellular] <=> L-Threonine [cytosol] | several | - | - | -